Triacylglycerol Degradation TG(18:3(9Z,12Z,15Z)/20:0/18:0) (SMP0013414, PW014278)

Organism: Arabidopsis thaliana
Category: Metabolite Pathway / Metabolic

Steps:
1. TG(18:3(9Z,12Z,15Z)/20:0/18:0) + Water => DG(18:3(9Z,12Z,15Z)/20:0/0:0) + Stearic acid + Hydrogen Ion; catalysed by triacylglycerol lipase (SDP1); EC 3.1.1.3
2. Water + DG(18:3(9Z,12Z,15Z)/20:0/0:0) => MG(0:0/20:0/0:0) + Alpha-Linolenic acid + Hydrogen Ion; catalysed by diglyceride lipase (?); EC 3.1.1.34/3.1.1.79
3. MG(0:0/20:0/0:0) => MG(20:0/0:0/0:0); spontaneous
4. Water + MG(20:0/0:0/0:0) => Glycerol + Arachidic acid + Hydrogen Ion; catalysed by acylhydrolase (DSEL); EC 3.1.1.23
5. Glycerol + Adenosine triphosphate <=> Adenosine diphosphate + Hydrogen Ion + Glycerol 3-phosphate; catalysed by glycerol kinase (NHO1); EC 2.7.1.30
6. Transport: Glycerol 3-phosphate [Cytosol] => Glycerol 3-phosphate [Mitochondrial Inner Membrane]; transporter: glycerol 3-phosphate transporter (?)
7. Glycerol 3-phosphate + an electron-transfer quinone => Glycerone phosphate + electron-transfer quinol; catalysed by glycerol-3-phosphate dehydrogenase (SDP6); EC 1.1.5.3

Linked pathways:
diacylglycerol and triacylglycerol biosynthesis via TG(18:3(9Z,12Z,15Z)/20:0/18:0)

Proteins:
glycerol kinase (NHO1, Q9M8L4); acylhydrolase (DSEL, O49523); glycerol 3-phosphate transporter (?, Z0Z000); glycerol-3-phosphate dehydrogenase (SDP6, Q9SS48); diglyceride lipase (?, Z0Z000); triacylglycerol lipase (SDP1, Q9LZA6)

Metabolites:
Adenosine diphosphate; Adenosine triphosphate; Alpha-Linolenic acid; Arachidic acid; DG(18:3(9Z,12Z,15Z)/20:0/0:0); Glycerol; Glycerol 3-phosphate; Glycerone phosphate; Hydrogen Ion; MG(0:0/20:0/0:0); MG(20:0/0:0/0:0); Stearic acid; TG(18:3(9Z,12Z,15Z)/20:0/18:0); Water; an electron-transfer quinone; electron-transfer quinol

Description:
In higher plants, the primary seed storage reserve is triacylglycerol rather than carbohydrates. Thus, triacylglycerol degradation is an important pathway from which plants obtain energy for growth. First, triacylglycerol lipase, an enzyme localized to the oil body (storage vacuole) membrane, catalyzes the conversion of a triglyceride into a 1,2-diglyceride. Second, the predicted enzyme diglyceride lipase (coloured orange in the image) is theorized to catalyze the conversion of a 1,2-diglyceride iinto a 2-acylglycerol. Third, a 2-acylglycerol is spontaneously converted into a 1-monoglyceride. Fourth, acylhydrolase catalyzes the conversion of a 1-monoglyceride into glycerol. Fifth, glycerol kinase catalyzes the conversion of glycerol into glycerol 3-phosphate. Sixth, glycerol-3-phosphate dehydrogenase (coloured dark green in the image), localized to the mitochondrial inner membrane, catalyzes the conversion of glycerol 3-phosphate into glycerone phosphate.

References:
PMID 22303259, PMID 21477884, PMID 14756771, PMID 12586344, PMID 11130712, PMID 27862469, PMID 11130713